Cardiolipin Biosynthesis CL(13:0/i-14:0/16:0/i-18:0) (SMP0197427, PW199120)

Organism: Homo sapiens
Category: Metabolic

Description
Cardiolipin (CL) is an important component of the inner mitochondrial membrane where it constitutes about 20% of the total lipid composition. It is essential for the optimal function of numerous enzymes that are involved in mitochondrial energy metabolism (Wikipedia). Cardiolipin biosynthesis occurs mainly in the mitochondria, but there also exists an alternative synthesis route for CDP-diacylglycerol that takes place in the endoplasmic reticulum. This second route may supplement this pathway. All membrane-localized enzymes are coloured dark green in the image. First, dihydroxyacetone phosphate (or glycerone phosphate) from glycolysis is used by the cytosolic enzyme glycerol-3-phosphate dehydrogenase [NAD(+)] to synthesize sn-glycerol 3-phosphate. Second, the mitochondrial outer membrane enzyme glycerol-3-phosphate acyltransferase esterifies an acyl-group to the sn-1 position of sn-glycerol 3-phosphate to form 1-acyl-sn-glycerol 3-phosphate (lysophosphatidic acid or LPA). Third, the enzyme 1-acyl-sn-glycerol-3-phosphate acyltransferase converts LPA into phosphatidic acid (PA or 1,2-diacyl-sn-glycerol 3-phosphate) by esterifying an acyl-group to the sn-2 position of the glycerol backbone. PA is then transferred to the inner mitochondrial membrane to continue cardiolipin synthesis. Fourth, magnesium-dependent phosphatidate cytidylyltransferase catalyzes the conversion of PA into CDP-diacylglycerol. Fifth, CDP-diacylglycerol--glycerol-3-phosphate 3-phosphatidyltransferase synthesizes phosphatidylglycerophosphate (PGP). Sixth, phosphatidylglycerophosphatase and protein-tyrosine phosphatase dephosphorylates PGP to form phosphatidylglycerol (PG). Last, cardiolipin synthase catalyzes the synthesis of cardiolipin by transferring a phosphatidyl group from a second CDP-diacylglycerol to PG. It requires a divalent metal cation cofactor.

Reactions among these elements
1. Dihydroxyacetone phosphate + NADH => Glycerol 3-phosphate + NAD; catalysed by Glycerol-3-phosphate dehydrogenase [NAD(+)], cytoplasmic (GPD1)

Proteins
Glycerol-3-phosphate dehydrogenase [NAD(+)], cytoplasmic (GPD1, P21695); 1-Acyl-sn-glycerol-3-phosphate acyltransferase epsilon (AGPAT5, Q9NUQ2); Phosphatidate cytidylyltransferase 2 (CDS2, O95674); CDP-diacylglycerol--glycerol-3-phosphate 3-phosphatidyltransferase, mitochondrial (PGS1, Q32NB8); Phosphatidylglycerophosphatase and protein-tyrosine phosphatase 1 (PTPMT1, Q8WUK0); Cardiolipin synthase (CRLS1, Q9UJA2); Glycerol-3-phosphate acyltransferase

Genes in the diagram
GPAM

Metabolites
Coenzyme A; Cytidine monophosphate; Cytidine triphosphate; Dihydroxyacetone phosphate; Glycerol 3-phosphate; Hydrogen Ion; Isotetradecanoyl-CoA; NAD; NADH; PG(16:0/16:0); Phosphate; Pyrophosphate; Tridecanoyl-CoA; Water

References
PMID 16678169, PMID 21173190, PMID 22409430, PMID 18238778, PMID 24549054, PMID 7772607, PMID 14702039, PMID 17974005